Lactobacillus equigenerosi DSM 18793 = JCM 14505 (Tjmoutinho/Lactobacillus): Tryptophan metabolism
Organism: Limosilactobacillus equigenerosi DSM 18793 = JCM 14505
3 reactions and 2 genes.
The model file names no subsystems; reactions are grouped by the subsystem or pathway that their identifiers have in BiGG, VMH, KEGG or MetaCyc, so a group may be only a fragment of its pathway.

- H2O + NADP + 5-(2'-Formylethyl)-4,6-dihydroxypicolinate ⇌ NADPH + 2 H+ + 5-(2'-Carboxyethyl)-4,6-dihydroxypicolinate in the cytosol. rxn03366 (EC 1.2.1.-), encoded by 1423742_._3_._peg_._878.
- H2O + NAD + 5-(2'-Formylethyl)-4,6-dihydroxypicolinate ⇌ NADH + 2 H+ + 5-(2'-Carboxyethyl)-4,6-dihydroxypicolinate in the cytosol. rxn03365 (EC 1.2.1.-), encoded by 1423742_._3_._peg_._878.
- H2O + Indole-3-acetamide → NH3 + Indoleacetate in the cytosol. Indole-3-acetamide amidohydrolase (EC 3.5.1.4), encoded by 1423742_._3_._peg_._1333.

Genes: 1423742_._3_._peg_._878, 1423742_._3_._peg_._1333